Cardiolipin Biosynthesis CL(10:0/i-18:0/20:0/20:0) (PW183783)

Organism: Homo sapiens
Category: Metabolic

Description
Cardiolipin (CL) is an important component of the inner mitochondrial membrane where it constitutes about 20% of the total lipid composition. It is essential for the optimal function of numerous enzymes that are involved in mitochondrial energy metabolism (Wikipedia). Cardiolipin biosynthesis occurs mainly in the mitochondria, but there also exists an alternative synthesis route for CDP-diacylglycerol that takes place in the endoplasmic reticulum. This second route may supplement this pathway. All membrane-localized enzymes are coloured dark green in the image. First, dihydroxyacetone phosphate (or glycerone phosphate) from glycolysis is used by the cytosolic enzyme glycerol-3-phosphate dehydrogenase [NAD(+)] to synthesize sn-glycerol 3-phosphate. Second, the mitochondrial outer membrane enzyme glycerol-3-phosphate acyltransferase esterifies an acyl-group to the sn-1 position of sn-glycerol 3-phosphate to form 1-acyl-sn-glycerol 3-phosphate (lysophosphatidic acid or LPA). Third, the enzyme 1-acyl-sn-glycerol-3-phosphate acyltransferase converts LPA into phosphatidic acid (PA or 1,2-diacyl-sn-glycerol 3-phosphate) by esterifying an acyl-group to the sn-2 position of the glycerol backbone. PA is then transferred to the inner mitochondrial membrane to continue cardiolipin synthesis. Fourth, magnesium-dependent phosphatidate cytidylyltransferase catalyzes the conversion of PA into CDP-diacylglycerol. Fifth, CDP-diacylglycerol--glycerol-3-phosphate 3-phosphatidyltransferase synthesizes phosphatidylglycerophosphate (PGP). Sixth, phosphatidylglycerophosphatase and protein-tyrosine phosphatase dephosphorylates PGP to form phosphatidylglycerol (PG). Last, cardiolipin synthase catalyzes the synthesis of cardiolipin by transferring a phosphatidyl group from a second CDP-diacylglycerol to PG. It requires a divalent metal cation cofactor.

Reactions among these elements
1. Dihydroxyacetone phosphate + NADH => Glycerol 3-phosphate + NAD; catalysed by Glycerol-3-phosphate dehydrogenase [NAD(+)], cytoplasmic (GPD1)
2. Decanoyl-CoA + Glycerol 3-phosphate => Coenzyme A + LysoPA(10:0/0:0); catalysed by Glycerol-3-phosphate acyltransferase (GPAM), glycerol-3-phosphate acyltransferase
3. LysoPA(10:0/0:0) + Isooctadecanoyl-CoA => Coenzyme A + PA(10:0/i-18:0); catalysed by 1-Acyl-sn-glycerol-3-phosphate acyltransferase epsilon

Proteins
Glycerol-3-phosphate dehydrogenase [NAD(+)], cytoplasmic (GPD1, P21695); 1-Acyl-sn-glycerol-3-phosphate acyltransferase epsilon (AGPAT5, Q9NUQ2); Phosphatidate cytidylyltransferase 2 (CDS2, O95674); CDP-diacylglycerol--glycerol-3-phosphate 3-phosphatidyltransferase, mitochondrial (PGS1, Q32NB8); Phosphatidylglycerophosphatase and protein-tyrosine phosphatase 1 (PTPMT1, Q8WUK0); Cardiolipin synthase (CRLS1, Q9UJA2); Glycerol-3-phosphate acyltransferase

Genes in the diagram
GPAM

Metabolites
CDP-DG(20:0/20:0); Coenzyme A; Cytidine monophosphate; Cytidine triphosphate; Decanoyl-CoA; Dihydroxyacetone phosphate; Glycerol 3-phosphate; Hydrogen Ion; Isooctadecanoyl-CoA; LysoPA(10:0/0:0); NAD; NADH; PA(10:0/i-18:0); PG(16:0/16:0); Phosphate; Pyrophosphate; Water

References
PMID 16678169, PMID 21173190, PMID 22409430, PMID 18238778, PMID 16460752